Results_151015_negative_control_0.25_iMM904_NADcorrected_1127_FTHFLm_YPD_g_m_n_c (tlawrence3/Tasmanian-Devil): Transport
Organism: Saccharomyces cerevisiae S288C
16 reactions and 11 genes.
The model file names no subsystems; reactions are grouped by the subsystem or pathway that their identifiers have in BiGG, VMH, KEGG or MetaCyc, so a group may be only a fragment of its pathway.

- L_Asparagine [extracellular space] ⇌ L_Asparagine [cytosol]. L asparagine reversible transport via proton symport, encoded by GAP1 [YKR039W] or AGP1 [YCL025C] or GNP1 [YDR508C] or DIP5 [YPL265W].
- L_Aspartate [extracellular space] ⇌ L_Aspartate [cytosol]. L aspartate reversible transport via proton symport, encoded by AGP3 [YFL055W] or GAP1 [YKR039W] or DIP5 [YPL265W].
- R R 2 3 Butanediol [cytosol] ⇌ R R 2 3 Butanediol [extracellular space]. R R  butanediol transport, no gene assigned.
- Fumarate [extracellular space] ⇌ Fumarate [cytosol]. Fumarate reversible transport via symport, no gene assigned.
- L_Glutamate [extracellular space] ⇌ L_Glutamate [cytosol]. L glutamate transport via proton symport  reversible, encoded by AGP3 [YFL055W] or STL1 [YDR536W] or GAP1 [YKR039W] or AGP1 [YCL025C] or DIP5 [YPL265W].
- L_Histidine [extracellular space] ⇌ L_Histidine [cytosol]. L histidine reversible transport via proton symport, encoded by HIP1 [YGR191W] or GAP1 [YKR039W] or AGP1 [YCL025C] or TAT1 [YBR069C].
- Indole 3 acetaldehyde [cytosol] ⇌ Indole 3 acetaldehyde [extracellular space]. Indoleacetaldehyde transport  extracellular, no gene assigned.
- L_Isoleucine [extracellular space] ⇌ L_Isoleucine [cytosol]. L isoleucine reversible transport via proton symport, encoded by TAT1 [YBR069C] or GAP1 [YKR039W] or AGP1 [YCL025C] or BAP2 [YBR068C] or BAP3 [YDR046C].
- Inosine [extracellular space] → Inosine [cytosol]. Inosine transport in via proton symport, no gene assigned.
- L_Malate [extracellular space] ⇌ L_Malate [cytosol]. L malate reversible transport via proton symport, no gene assigned.
- Riboflavin [extracellular space] → Riboflavin [cytosol]. Riboflavin transport in via proton symport, no gene assigned.
- L_Serine [extracellular space] ⇌ L_Serine [cytosol]. L serine reversible transport via proton symport, encoded by AGP3 [YFL055W] or AGP1 [YCL025C] or GNP1 [YDR508C] or GAP1 [YKR039W] or DIP5 [YPL265W].
- Thymidine [extracellular space] → Thymidine [cytosol]. Thymidine transport in via proton symport, no gene assigned.
- L_Threonine [extracellular space] ⇌ L_Threonine [cytosol]. L threonine reversible transport via proton symport, encoded by GAP1 [YKR039W] or TAT1 [YBR069C] or AGP1 [YCL025C] or GNP1 [YDR508C].
- L_Tyrosine [extracellular space] ⇌ L_Tyrosine [cytosol]. L tyrosine reversible transport via proton symport, encoded by TAT1 [YBR069C] or GAP1 [YKR039W] or AGP1 [YCL025C] or BAP2 [YBR068C] or TAT2 [YOL020W] or BAP3 [YDR046C] or AGP1 [YCL025C].
- L_Valine [extracellular space] ⇌ L_Valine [cytosol]. L valine reversible transport via proton symport, encoded by GAP1 [YKR039W] or AGP1 [YCL025C] or BAP3 [YDR046C] or TAT1 [YBR069C] or BAP2 [YBR068C].

Genes: GAP1, AGP1, GNP1, DIP5, AGP3, STL1, HIP1, TAT1, BAP2, BAP3, TAT2